AGORA2 Roseburia hominis A2 183: Tryptophan metabolism
Organism: Roseburia hominis A2 183
10 reactions and 13 genes.

1. Acetyl Coenzyme A C-Acetyltransferase (ACACT1r), EC 2.3.1.9
   2 Acetyl-CoA ⇌ Acetoacetyl-CoA + CoA  (cytosol)
   Genes: g.26995.CDS.83 or g.26995.CDS.83
   Rhea 21039; KEGG R00238; MetaNetX MNXR95194

2. anthranilate synthase (ANS), EC 4.1.3.27
   chorismate + L-glutamine → anthranilate + L-glutamate + H+ + Pyruvate  (cytosol)
   Genes: 585394.18.1321_1.peg or 585394.18.1322_2.peg
   MetaNetX MNXR32743

3. anthranilate phosphoribosyltransferase (ANPRT), EC 2.4.2.18
   anthranilate + 5-Phospho-alpha-D-ribose 1-diphosphate → Diphosphate + N-(5-Phospho-D-ribosyl)anthranilate  (cytosol)
   Genes: 585394.18.1327_5.peg
   MetaNetX MNXR68365

4. phosphoribosylanthranilate isomerase (PRAI), EC 5.3.1.24
   N-(5-Phospho-D-ribosyl)anthranilate ⇌ 1-(2-Carboxyphenylamino)-1-deoxy-D-ribulose 5-phosphate  (cytosol)
   Genes: 585394.18.1324_6.peg
   MetaNetX MNXR4422

5. indole-3-glycerol-phosphate synthase (IGPS), EC 4.1.1.48
   1-(2-Carboxyphenylamino)-1-deoxy-D-ribulose 5-phosphate + H+ → C-(3-Indolyl)-glycerol 3-phosphate + CO2 + H2O  (cytosol)
   Genes: 585394.18.1323_9.peg
   MetaNetX MNXR3091

6. tryptophan synthase (indoleglycerol phosphate) (TRPS1), EC 4.2.1.20
   C-(3-Indolyl)-glycerol 3-phosphate + L-serine → Glyceraldehyde 3-phosphate + H2O + L-tryptophan  (cytosol)
   Genes: 585394.18.1325_11.peg or 585394.18.1326_10.peg
   MetaNetX MNXR7565

7. tryptophan transaminase (TRPTA), EC 2.6.1.27
   2-Oxoglutarate + L-tryptophan ⇌ L-glutamate + Indolepyruvate  (cytosol)
   Genes: 585394.18.peg.2200

8. tryptophan synthase (indoleglycerol phosphate) (TRPS3), EC 4.1.2.8, 4.2.1.20
   C-(3-Indolyl)-glycerol 3-phosphate → Glyceraldehyde 3-phosphate + Indole  (cytosol)
   Genes: 585394.18.peg.1325 and 585394.18.peg.1326

9. tryptophan synthase (indole) (TRPS2), EC 4.2.1.122, 4.2.1.20
   Indole + L-serine → H2O + L-tryptophan  (cytosol)
   Genes: 585394.18.peg.1325 and 585394.18.peg.1326

10. anthranilate synthase 2 (ANS2), EC 4.1.3.27
   chorismate + Ammonium → anthranilate + H2O + H+ + Pyruvate  (cytosol)
   Genes: 585394.18.peg.1321 and 585394.18.peg.1322
   MetaNetX MNXR81688

Genes: g.26995.CDS.83, 585394.18.1327_5.peg, 585394.18.1321_1.peg, 585394.18.1322_2.peg, 585394.18.peg.1321, 585394.18.peg.1322, 585394.18.1323_9.peg, 585394.18.1324_6.peg, 585394.18.1325_11.peg, 585394.18.1326_10.peg, 585394.18.peg.1325, 585394.18.peg.1326, 585394.18.peg.2200